A KEGG organism pathway
Organism: Plesiomonas shigelloides (Prokaryotes > Bacteria > Enterobacteria > Plesiomonas)
Derived from the reference map by orthology, which does not show that the pathway is active here.
Only part of this genome's gene assignments is listed here. (part 3 of 3)

Further reactions
  Phosphatidate <=> CDP-diacylglycerol. CTP + Phosphatidate <=> Diphosphate + CDP-diacylglycerol (R01799, EC 2.7.7.41). Catalysed by phosphatidate cytidylyltransferase: cdsA (SAMEA2665130_2484).
  Phosphatidate <=> 1-Acyl-sn-glycerol 3-phosphate. Phosphatidate + CoA <=> 1-Acyl-sn-glycerol 3-phosphate + Acyl-CoA (R02241, EC 2.3.1.51). Catalysed by 1-acyl-sn-glycerol-3-phosphate acyltransferase: plsC (SAMEA2665130_0474).
  1,2-Diacyl-sn-glycerol <=> Phosphatidate. ATP + 1,2-Diacyl-sn-glycerol <=> ADP + Phosphatidate (R02240, EC 2.7.1.107). Catalysed by diacylglycerol kinase (ATP): dgkA (SAMEA2665130_0185).
  Links Triacylglycerol and 1,2-Diacyl-sn-glycerol. Triacylglycerol + CoA <=> 1,2-Diacyl-sn-glycerol + Acyl-CoA (R02251, EC 2.3.1.20). Catalysed by wax synthase / diacylglycerol O-acyltransferase: tgs2 (SAMEA2665130_1588).
  Phosphatidylcholine <=> (9Z,12Z,15Z)-Octadecatrienoic acid. Phosphatidylcholine + H2O <=> 1-Acyl-sn-glycero-3-phosphocholine + (9Z,12Z,15Z)-Octadecatrienoic acid (R07859, EC 3.1.1.4). Catalysed by phospholipase A1/A2: pldA (SAMEA2665130_0142).
  Phosphatidylcholine <=> (9Z,12Z,15Z)-Octadecatrienoic acid. Phosphatidylcholine + H2O <=> 2-Acyl-sn-glycero-3-phosphocholine + (9Z,12Z,15Z)-Octadecatrienoic acid (R07860, EC 3.1.1.32). Catalysed by phospholipase A1/A2: pldA.
  ADP <=> ATP. ATP + NDP <=> ADP + Nucleoside triphosphate (R00331, EC 2.7.4.6). Catalysed by nucleoside-diphosphate kinase: ndk (SAMEA2665130_0573).
  L-Glutamate 5-semialdehyde <=> L-Glutamyl 5-phosphate. L-Glutamate 5-semialdehyde + Orthophosphate + NADP+ <=> L-Glutamyl 5-phosphate + NADPH + H+ (R03313, EC 1.2.1.41). Catalysed by glutamate-5-semialdehyde dehydrogenase: proA (SAMEA2665130_2253).
  N-Acetyl-L-glutamate 5-semialdehyde <=> N-Acetyl-L-glutamate 5-phosphate. N-Acetyl-L-glutamate 5-semialdehyde + Orthophosphate + NADP+ <=> N-Acetyl-L-glutamate 5-phosphate + NADPH + H+ (R03443, EC 1.2.1.38). Catalysed by N-acetyl-gamma-glutamyl-phosphate reductase: argC (SAMEA2665130_2838).
  L-Ornithine <=> Putrescine. L-Ornithine <=> Putrescine + CO2 (R00670, EC 4.1.1.17). Catalysed by ornithine decarboxylase: speC (SAMEA2665130_2548).
  sn-Glycerol 3-phosphate <=> Glycerone phosphate. sn-Glycerol 3-phosphate + NAD+ <=> Glycerone phosphate + NADH + H+ (R00842, EC 1.1.1.94). Catalysed by glycerol-3-phosphate dehydrogenase (NAD(P)+): gpsA (SAMEA2665130_2873).
  sn-Glycerol 3-phosphate <=> Glycerone phosphate. sn-Glycerol 3-phosphate + NADP+ <=> Glycerone phosphate + NADPH + H+ (R00844, EC 1.1.1.94). Catalysed by glycerol-3-phosphate dehydrogenase (NAD(P)+): gpsA.
  sn-Glycerol 3-phosphate <=> Glycerone phosphate. sn-Glycerol 3-phosphate + FAD <=> Glycerone phosphate + FADH2 (R00848, EC 1.1.5.3). Catalysed by glycerol-3-phosphate dehydrogenase: glpA (SAMEA2665130_0154), glpD (SAMEA2665130_0180); glycerol-3-phosphate dehydrogenase subunit B: glpB (SAMEA2665130_0153); glycerol-3-phosphate dehydrogenase subunit C: glpC (SAMEA2665130_0152).
  sn-Glycerol 3-phosphate <=> 1-Acyl-sn-glycerol 3-phosphate. sn-Glycerol 3-phosphate + Acyl-CoA <=> 1-Acyl-sn-glycerol 3-phosphate + CoA (R00851, EC 2.3.1.15). Catalysed by glycerol-3-phosphate O-acyltransferase: plsB (SAMEA2665130_0184).
  sn-Glycerol 3-phosphate <=> 1-Acyl-sn-glycerol 3-phosphate. Acyl phosphate + sn-Glycerol 3-phosphate <=> 1-Acyl-sn-glycerol 3-phosphate + Orthophosphate (R12241, EC 2.3.1.275). Catalysed by acyl phosphate:glycerol-3-phosphate acyltransferase: plsY (SAMEA2665130_0455).
  D-Ribulose 5-phosphate <=> D-Xylulose 5-phosphate (R01529, EC 5.1.3.1). Catalysed by ribulose-phosphate 3-epimerase: rpe (SAMEA2665130_0225).
  2-Polyprenyl-6-methoxyphenol <=> 2-Polyprenyl-6-methoxy-1,4-benzoquinone. 2-Polyprenyl-6-methoxyphenol + Oxygen <=> 2-Polyprenyl-6-methoxy-1,4-benzoquinone + H2O (R08773, EC 1.14.13.-). Catalysed by 2-octaprenyl-6-methoxyphenol hydroxylase: ubiH.
  2-Polyprenyl-6-methoxy-1,4-benzoquinone <=> 2-Polyprenyl-3-methyl-6-methoxy-1,4-benzoquinone. 2-Polyprenyl-6-methoxy-1,4-benzoquinone + S-Adenosyl-L-methionine <=> 2-Polyprenyl-3-methyl-6-methoxy-1,4-benzoquinone + S-Adenosyl-L-homocysteine (R08774). Catalysed by demethylmenaquinone methyltransferase / 2-methoxy-6-polyprenyl-1,4-benzoquinol methylase: ubiE.
  2-Polyprenyl-3-methyl-6-methoxy-1,4-benzoquinone <=> 2-Polyprenyl-3-methyl-5-hydroxy-6-methoxy-1,4-benzoquinone. 2-Polyprenyl-3-methyl-6-methoxy-1,4-benzoquinone + Reduced acceptor + Oxygen <=> 2-Polyprenyl-3-methyl-5-hydroxy-6-methoxy-1,4-benzoquinone + Acceptor + H2O (R08775, EC 1.14.13.-). Catalysed by 3-demethoxyubiquinol 3-hydroxylase: ubiF_1.
  D-Fructose 6-phosphate <=> D-Fructose 1,6-bisphosphate. ATP + D-Fructose 6-phosphate <=> ADP + D-Fructose 1,6-bisphosphate (R00756, EC 2.7.1.11). Catalysed by 6-phosphofructokinase 1: pfkA (SAMEA2665130_2866); 6-phosphofructokinase 2: pfkB (SAMEA2665130_1449).
  D-Fructose 1,6-bisphosphate <=> Glycerone phosphate + D-Glyceraldehyde 3-phosphate (R01068, EC 4.1.2.13). Catalysed by fructose-bisphosphate aldolase, class II: fbaA (SAMEA2665130_2392).
  D-Glyceraldehyde 3-phosphate <=> Glycerone phosphate (R01015, EC 5.3.1.1). Catalysed by triosephosphate isomerase (TIM): tpiA (SAMEA2665130_2865).
  D-Glyceraldehyde 3-phosphate <=> 3-Phospho-D-glyceroyl phosphate. D-Glyceraldehyde 3-phosphate + Orthophosphate + NAD+ <=> 3-Phospho-D-glyceroyl phosphate + NADH + H+ (R01061, EC 1.2.1.12). Catalysed by glyceraldehyde 3-phosphate dehydrogenase (phosphorylating): gapA (SAMEA2665130_2114).
  D-Glyceraldehyde 3-phosphate + D-Fructose 6-phosphate <=> D-Erythrose 4-phosphate + D-Xylulose 5-phosphate. D-Fructose 6-phosphate + D-Glyceraldehyde 3-phosphate <=> D-Erythrose 4-phosphate + D-Xylulose 5-phosphate (R01067, EC 2.2.1.1). Catalysed by transketolase: tktA (SAMEA2665130_2395).
  D-Glyceraldehyde 3-phosphate + Sedoheptulose 7-phosphate <=> D-Xylulose 5-phosphate + D-Ribose 5-phosphate. Sedoheptulose 7-phosphate + D-Glyceraldehyde 3-phosphate <=> D-Ribose 5-phosphate + D-Xylulose 5-phosphate (R01641, EC 2.2.1.1). Catalysed by transketolase: tktA.
  D-Ribose 5-phosphate <=> 5-Phospho-alpha-D-ribose 1-diphosphate. ATP + D-Ribose 5-phosphate <=> AMP + 5-Phospho-alpha-D-ribose 1-diphosphate (R01049, EC 2.7.6.1). Catalysed by ribose-phosphate pyrophosphokinase: prs (SAMEA2665130_1001).
  D-Ribose 5-phosphate <=> D-Ribulose 5-phosphate (R01056, EC 5.3.1.6). Catalysed by ribose 5-phosphate isomerase A: rpiA (SAMEA2665130_2389).
  D-Glyceraldehyde 3-phosphate + Sedoheptulose 7-phosphate <=> D-Erythrose 4-phosphate + D-Fructose 6-phosphate. Sedoheptulose 7-phosphate + D-Glyceraldehyde 3-phosphate <=> D-Erythrose 4-phosphate + D-Fructose 6-phosphate (R08575, EC 2.2.1.2). Catalysed by transaldolase: tal (SAMEA2665130_2620).
  D-Fructose 6-phosphate <=> D-Fructose 1,6-bisphosphate. D-Fructose 1,6-bisphosphate + H2O <=> D-Fructose 6-phosphate + Orthophosphate (R00762, EC 3.1.3.11). Catalysed by fructose-1,6-bisphosphatase II: glpX (SAMEA2665130_2859); fructose-1,6-bisphosphatase I: fbp (SAMEA2665130_2694).
  2-Oxoadipate <=> Glutaryl-CoA. 2-Oxoadipate + CoA + NAD+ <=> Glutaryl-CoA + CO2 + NADH + H+ (R01933, EC 1.2.1.-). Catalysed by dihydrolipoyl dehydrogenase: lpdA, lpd; 2-oxoglutarate dehydrogenase E2 component (dihydrolipoamide succinyltransferase): sucB.
  Indole <=> L-Tryptophan. L-Serine + Indole <=> L-Tryptophan + H2O (R00674, EC 4.2.1.20). Catalysed by tryptophan synthase alpha chain: trpA; tryptophan synthase beta chain: trpB.
  L-Arginine <=> L-Citrulline. L-Arginine + H2O <=> L-Citrulline + Ammonia (R00552, EC 3.5.3.6). Catalysed by arginine deiminase: arcA_1 (SAMEA2665130_1641).
  L-Arginine <=> Agmatine. L-Arginine <=> Agmatine + CO2 (R00566, EC 4.1.1.19). Catalysed by arginine decarboxylase: adiA (SAMEA2665130_3063); arginine decarboxylase: speA (SAMEA2665130_2497).
  Agmatine <=> Putrescine. Agmatine + H2O <=> Putrescine + Urea (R01157, EC 3.5.3.11). Catalysed by agmatinase: speB (SAMEA2665130_2496).
  Prephenate <=> 3-(4-Hydroxyphenyl)pyruvate. Prephenate + NAD+ <=> 3-(4-Hydroxyphenyl)pyruvate + CO2 + NADH + H+ (R01728, EC 1.3.1.12). Catalysed by chorismate mutase / prephenate dehydrogenase: tyrA.
  Isocitrate <=> Oxalosuccinate. Isocitrate + NADP+ <=> Oxalosuccinate + NADPH + H+ (R01899, EC 1.1.1.42). Catalysed by isocitrate dehydrogenase: icd (SAMEA2665130_1662).
  Oxalosuccinate <=> 2-Oxoglutarate. Oxalosuccinate <=> 2-Oxoglutarate + CO2 (R00268, EC 1.1.1.42). Catalysed by isocitrate dehydrogenase: icd.
  (S)-Malate <=> Fumarate. (S)-Malate <=> Fumarate + H2O (R01082, EC 4.2.1.2). Catalysed by fumarate hydratase, class I: fumB (SAMEA2665130_1884).
  D-Glucose 1-phosphate <=> alpha-D-Glucose 6-phosphate (R00959, EC 5.4.2.2). Catalysed by phosphoglucomutase: pgm (SAMEA2665130_2204).
  alpha-D-Glucose 6-phosphate <=> beta-D-Glucose 6-phosphate (R02739, EC 5.1.3.15, 5.3.1.9). Catalysed by glucose-6-phosphate 1-epimerase: yeaD (SAMEA2665130_2115); glucose-6-phosphate isomerase: pgi (SAMEA2665130_2720).
  beta-D-Glucose 6-phosphate <=> D-Glucono-1,5-lactone 6-phosphate. beta-D-Glucose 6-phosphate + NADP+ <=> D-Glucono-1,5-lactone 6-phosphate + NADPH + H+ (R02736, EC 1.1.1.363, 1.1.1.49). Catalysed by glucose-6-phosphate 1-dehydrogenase: zwf (SAMEA2665130_2174).
  D-Glucono-1,5-lactone 6-phosphate <=> 6-Phospho-D-gluconate. D-Glucono-1,5-lactone 6-phosphate + H2O <=> 6-Phospho-D-gluconate (R02035, EC 3.1.1.31). Catalysed by 6-phosphogluconolactonase: pgl (SAMEA2665130_2173).
  6-Phospho-D-gluconate <=> D-Ribulose 5-phosphate. 6-Phospho-D-gluconate + NADP+ <=> D-Ribulose 5-phosphate + CO2 + NADPH + H+ (R01528, EC 1.1.1.44). Catalysed by 6-phosphogluconate dehydrogenase: gnd (SAMEA2665130_1987).
  6-Phospho-D-gluconate <=> D-Ribulose 5-phosphate. 6-Phospho-D-gluconate + NAD+ <=> D-Ribulose 5-phosphate + CO2 + NADH + H+ (R10221, EC 1.1.1.343). Catalysed by 6-phosphogluconate dehydrogenase: gnd.
  beta-D-Glucose 6-phosphate <=> D-Glucono-1,5-lactone 6-phosphate. beta-D-Glucose 6-phosphate + NAD+ <=> D-Glucono-1,5-lactone 6-phosphate + NADH + H+ (R10907, EC 1.1.1.363). Catalysed by glucose-6-phosphate 1-dehydrogenase: zwf.
  alpha-D-Glucose 6-phosphate <=> beta-D-Fructose 6-phosphate (R02740, EC 5.3.1.9). Catalysed by glucose-6-phosphate isomerase: pgi.
  alpha-D-Glucose 6-phosphate <=> D-Fructose 6-phosphate (R13199, EC 5.3.1.9). Catalysed by glucose-6-phosphate isomerase: pgi.
  D-Glucose 1-phosphate <=> D-Glucose 6-phosphate (R08639, EC 5.4.2.2). Catalysed by phosphoglucomutase: pgm.
  D-Gluconic acid <=> 6-Phospho-D-gluconate. ATP + D-Gluconic acid <=> ADP + 6-Phospho-D-gluconate (R01737, EC 2.7.1.12). Catalysed by gluconokinase: gntK (SAMEA2665130_1208).
  D-Glucose 6-phosphate <=> D-Fructose 6-phosphate (R00771, EC 5.3.1.9). Catalysed by glucose-6-phosphate isomerase: pgi.
  1D-myo-Inositol 3-phosphate <=> myo-Inositol. 1D-myo-Inositol 3-phosphate + H2O <=> myo-Inositol + Orthophosphate (R01187, EC 3.1.3.25). Catalysed by myo-inositol-1(or 4)-monophosphatase: suhB (SAMEA2665130_0561).
  myo-Inositol <=> 2,4,6/3,5-Pentahydroxycyclohexanone. myo-Inositol + NAD+ <=> 2,4,6/3,5-Pentahydroxycyclohexanone + NADH + H+ (R01183, EC 1.1.1.18). Catalysed by myo-inositol 2-dehydrogenase / D-chiro-inositol 1-dehydrogenase: idhA (SAMEA2665130_0885).
  L-Homoserine <=> O-Succinyl-L-homoserine. Succinyl-CoA + L-Homoserine <=> CoA + O-Succinyl-L-homoserine (R01777, EC 2.3.1.46). Catalysed by homoserine O-succinyltransferase/O-acetyltransferase: metA (SAMEA2665130_2995).
  O-Succinyl-L-homoserine <=> Succinate + L-Cystathionine. O-Succinyl-L-homoserine + L-Cysteine <=> L-Cystathionine + Succinate (R03260, EC 2.5.1.48). Catalysed by cystathionine gamma-synthase: metB (SAMEA2665130_2844).
  Succinate <=> Succinyl-CoA. ATP + Succinate + CoA <=> ADP + Orthophosphate + Succinyl-CoA (R00405, EC 6.2.1.5). Catalysed by succinyl-CoA synthetase alpha subunit: sucD (SAMEA2665130_2190); succinyl-CoA synthetase beta subunit: sucC (SAMEA2665130_2191).
  Succinate <=> Fumarate. Quinone + Succinate <=> Hydroquinone + Fumarate (R02164, EC 1.3.5.1). Catalysed by succinate dehydrogenase flavoprotein subunit: sdhA (SAMEA2665130_2195); succinate dehydrogenase iron-sulfur subunit: sdhB (SAMEA2665130_2194); succinate dehydrogenase cytochrome b subunit: sdhC (SAMEA2665130_2197); succinate dehydrogenase membrane anchor subunit: sdhD (SAMEA2665130_2196); succinate dehydrogenase flavoprotein subunit: frdA (SAMEA2665130_2754); succinate dehydrogenase iron-sulfur subunit: frdB (SAMEA2665130_2755); succinate dehydrogenase subunit C: frdC (SAMEA2665130_2756); succinate dehydrogenase subunit D: frdD (SAMEA2665130_2757).
  L-Threonine <=> 2-Oxobutanoate. L-Threonine <=> 2-Oxobutanoate + Ammonia (R00996, EC 4.3.1.19). Catalysed by threonine dehydratase: ilvA.
  Penicillin <=> Penicilloic acid. Penicillin + H2O <=> Penicilloic acid (R06363, EC 3.5.2.6). Catalysed by beta-lactamase class A: pse4 (SAMEA2665130_1459).
  Fe-coproporphyrin III <=> Coproporphyrin III. Fe-coproporphyrin III + 2 H+ <=> Coproporphyrin III + Fe2+ (R11329, EC 4.99.1.9). Catalysed by protoporphyrin/coproporphyrin ferrochelatase: hemH.
  Aminofructose 6-phosphate <=> Iminoerythrose 4-phosphate. Aminofructose 6-phosphate + D-Ribose 5-phosphate <=> Iminoerythrose 4-phosphate + Sedoheptulose 7-phosphate (R06590, EC 2.2.1.1). Catalysed by transketolase: tktA.
  AMP <=> ADP. ATP + AMP <=> 2 ADP (R00127, EC 2.7.4.3). Catalysed by adenylate kinase: adk (SAMEA2665130_2043).
  IMP <=> 1-(5'-Phosphoribosyl)-5-formamido-4-imidazolecarboxamide. IMP + H2O <=> 1-(5'-Phosphoribosyl)-5-formamido-4-imidazolecarboxamide (R01127, EC 3.5.4.10). Catalysed by phosphoribosylaminoimidazolecarboxamide formyltransferase / IMP cyclohydrolase: purH (SAMEA2665130_2775).
  IMP <=> Xanthosine 5'-phosphate. IMP + NAD+ + H2O <=> Xanthosine 5'-phosphate + NADH + H+ (R01130, EC 1.1.1.205). Catalysed by IMP dehydrogenase: guaB_2 (SAMEA2665130_0584).
  Xanthosine 5'-phosphate <=> Xanthine. Xanthosine 5'-phosphate + Diphosphate <=> Xanthine + 5-Phospho-alpha-D-ribose 1-diphosphate (R02142, EC 2.4.2.22, 2.4.2.8). Catalysed by hypoxanthine phosphoribosyltransferase: hpt (SAMEA2665130_0431); xanthine phosphoribosyltransferase: gpt (SAMEA2665130_2257).
  Xanthosine 5'-phosphate <=> Xanthosine. Xanthosine 5'-phosphate + H2O <=> Xanthosine + Orthophosphate (R02719, EC 3.1.3.5). Catalysed by 5'-nucleotidase: nagD (SAMEA2665130_2218); 5'/3'-nucleotidase: surE (SAMEA2665130_2344); 5'-nucleotidase / UDP-sugar diphosphatase: ushA (SAMEA2665130_1013).
  Xanthosine <=> Xanthine. Xanthosine + Orthophosphate <=> Xanthine + alpha-D-Ribose 1-phosphate (R02297, EC 2.4.2.1). Catalysed by purine-nucleoside phosphorylase: deoD_1 (SAMEA2665130_0519), deoD_2 (SAMEA2665130_1275); purine/pyrimidine-nucleoside phosphorylase: SAMEA2665130_2762.
  L-Asparagine <=> L-Aspartate. ATP + L-Aspartate + Ammonia <=> AMP + Diphosphate + L-Asparagine (R00483, EC 6.3.1.1). Catalysed by aspartate--ammonia ligase: asnA (SAMEA2665130_0129).
  L-Asparagine <=> L-Aspartate. L-Asparagine + H2O <=> L-Aspartate + Ammonia (R00485, EC 3.5.1.1). Catalysed by L-asparaginase: ansB (SAMEA2665130_2012), ansA (SAMEA2665130_2111).
  Sulfate <=> Adenylyl sulfate. ATP + Sulfate <=> Diphosphate + Adenylyl sulfate (R00529, EC 2.7.7.4). Catalysed by sulfate adenylyltransferase subunit 1: cysN (SAMEA2665130_2705); sulfate adenylyltransferase subunit 2: cysD (SAMEA2665130_2706).
  L-Asparagine <=> L-Aspartate. ATP + L-Aspartate + L-Glutamine + H2O <=> AMP + Diphosphate + L-Asparagine + L-Glutamate (R00578, EC 6.3.5.4). Catalysed by asparagine synthase (glutamine-hydrolysing): asnB (SAMEA2665130_2220).
  N-Acetylornithine <=> L-Ornithine. N-Acetylornithine + H2O <=> Acetate + L-Ornithine (R00669, EC 3.5.1.16). Catalysed by acetylornithine deacetylase: argE (SAMEA2665130_2839).
  Ethanol <=> Acetaldehyde. Ethanol + NAD+ <=> Acetaldehyde + NADH + H+ (R00754, EC 1.1.1.1). Catalysed by acetaldehyde dehydrogenase / alcohol dehydrogenase: adhE (SAMEA2665130_1056).
  5-Phosphoribosylamine <=> 5-Phospho-alpha-D-ribose 1-diphosphate. 5-Phosphoribosylamine + Diphosphate + L-Glutamate <=> L-Glutamine + 5-Phospho-alpha-D-ribose 1-diphosphate + H2O (R01072, EC 2.4.2.14). Catalysed by amidophosphoribosyltransferase: purF (SAMEA2665130_0940).
  L-Leucine <=> 4-Methyl-2-oxopentanoate. L-Leucine + 2-Oxoglutarate <=> 4-Methyl-2-oxopentanoate + L-Glutamate (R01090, EC 2.6.1.42). Catalysed by branched-chain amino acid aminotransferase: ilvE.
  Butanoyl-CoA <=> Crotonoyl-CoA. Butanoyl-CoA + NAD+ <=> Crotonoyl-CoA + NADH + H+ (R01171, EC 1.3.1.44). Catalysed by enoyl-[acyl-carrier protein] reductase / trans-2-enoyl-CoA reductase (NAD+): SAMEA2665130_0075.
  Apo-[acyl-carrier protein] <=> Acyl-carrier protein. CoA + Apo-[acyl-carrier protein] <=> Adenosine 3',5'-bisphosphate + Acyl-carrier protein (R01625, EC 2.7.8.7). Catalysed by holo-[acyl-carrier protein] synthase: acpS (SAMEA2665130_2355).
  (S)-3-Hydroxybutanoyl-CoA <=> Acetoacetyl-CoA. (S)-3-Hydroxybutanoyl-CoA + NAD+ <=> Acetoacetyl-CoA + NADH + H+ (R01975, EC 1.1.1.35). Catalysed by 3-hydroxyacyl-CoA dehydrogenase / enoyl-CoA hydratase / 3-hydroxybutyryl-CoA epimerase: fadJ (SAMEA2665130_0902); 3-hydroxyacyl-CoA dehydrogenase / enoyl-CoA hydratase / 3-hydroxybutyryl-CoA epimerase / enoyl-CoA isomerase: fadB (SAMEA2665130_3048).
  N-Acetylornithine <=> N-Acetyl-L-glutamate 5-semialdehyde. N-Acetylornithine + 2-Oxoglutarate <=> N-Acetyl-L-glutamate 5-semialdehyde + L-Glutamate (R02283, EC 2.6.1.11). Catalysed by acetylornithine/N-succinyldiaminopimelate aminotransferase: argD_1 (SAMEA2665130_0250), argD_2 (SAMEA2665130_2373).
  Long-chain acyl-CoA <=> Long-chain alcohol. Long-chain acyl-CoA + 2 NADPH + 2 H+ <=> Long-chain alcohol + 2 NADP+ + CoA (R10104, EC 1.2.1.84). Catalysed by alcohol-forming fatty acyl-CoA reductase: acr1 (SAMEA2665130_1584).
  Long-chain alcohol <=> Wax ester. Long-chain acyl-CoA + Long-chain alcohol <=> CoA + Wax ester (R13459, EC 2.3.1.75). Catalysed by wax synthase / diacylglycerol O-acyltransferase: tgs2.
  (S)-3-Hydroxybutanoyl-CoA <=> Crotonoyl-CoA. (S)-3-Hydroxybutanoyl-CoA <=> Crotonoyl-CoA + H2O (R03026, EC 4.2.1.17). Catalysed by 3-hydroxyacyl-CoA dehydrogenase / enoyl-CoA hydratase / 3-hydroxybutyryl-CoA epimerase: fadJ; 3-hydroxyacyl-CoA dehydrogenase / enoyl-CoA hydratase / 3-hydroxybutyryl-CoA epimerase / enoyl-CoA isomerase: fadB.
  5-Phosphoribosylamine <=> 5'-Phosphoribosylglycinamide. ATP + 5-Phosphoribosylamine + Glycine <=> ADP + Orthophosphate + 5'-Phosphoribosylglycinamide (R04144, EC 6.3.4.13). Catalysed by phosphoribosylamine---glycine ligase: purD (SAMEA2665130_2776).
  5'-Phosphoribosylglycinamide <=> 5'-Phosphoribosyl-N-formylglycinamide. 10-Formyltetrahydrofolate + 5'-Phosphoribosylglycinamide <=> Tetrahydrofolate + 5'-Phosphoribosyl-N-formylglycinamide (R04325, EC 2.1.2.2). Catalysed by phosphoribosylglycinamide formyltransferase 1: purN (SAMEA2665130_0678).
  5'-Phosphoribosyl-N-formylglycinamide <=> 2-(Formamido)-N1-(5'-phosphoribosyl)acetamidine. ATP + 5'-Phosphoribosyl-N-formylglycinamide + L-Glutamine + H2O <=> ADP + Orthophosphate + 2-(Formamido)-N1-(5'-phosphoribosyl)acetamidine + L-Glutamate (R04463, EC 6.3.5.3). Catalysed by phosphoribosylformylglycinamidine synthase: purL (SAMEA2665130_0590).
  2-(Formamido)-N1-(5'-phosphoribosyl)acetamidine <=> Aminoimidazole ribotide. ATP + 2-(Formamido)-N1-(5'-phosphoribosyl)acetamidine <=> ADP + Orthophosphate + Aminoimidazole ribotide (R04208, EC 6.3.3.1). Catalysed by phosphoribosylformylglycinamidine cyclo-ligase: purM (SAMEA2665130_0679).
  Aminoimidazole ribotide <=> 5-Carboxyamino-1-(5-phospho-D-ribosyl)imidazole. ATP + Aminoimidazole ribotide + HCO3- <=> ADP + Orthophosphate + 5-Carboxyamino-1-(5-phospho-D-ribosyl)imidazole (R07404, EC 6.3.4.18). Catalysed by 5-(carboxyamino)imidazole ribonucleotide synthase: purK (SAMEA2665130_0947).
  5-Carboxyamino-1-(5-phospho-D-ribosyl)imidazole <=> 1-(5-Phospho-D-ribosyl)-5-amino-4-imidazolecarboxylate (R07405, EC 5.4.99.18). Catalysed by 5-(carboxyamino)imidazole ribonucleotide mutase: purE (SAMEA2665130_0948).
  1-(5-Phospho-D-ribosyl)-5-amino-4-imidazolecarboxylate <=> 1-(5'-Phosphoribosyl)-5-amino-4-(N-succinocarboxamide)-imidazole. ATP + 1-(5-Phospho-D-ribosyl)-5-amino-4-imidazolecarboxylate + L-Aspartate <=> ADP + Orthophosphate + 1-(5'-Phosphoribosyl)-5-amino-4-(N-succinocarboxamide)-imidazole (R04591, EC 6.3.2.6). Catalysed by phosphoribosylaminoimidazole-succinocarboxamide synthase: purC (SAMEA2665130_0693).
  1-(5'-Phosphoribosyl)-5-amino-4-(N-succinocarboxamide)-imidazole <=> 1-(5'-Phosphoribosyl)-5-amino-4-imidazolecarboxamide. 1-(5'-Phosphoribosyl)-5-amino-4-(N-succinocarboxamide)-imidazole <=> Fumarate + 1-(5'-Phosphoribosyl)-5-amino-4-imidazolecarboxamide (R04559, EC 4.3.2.2). Catalysed by adenylosuccinate lyase: purB (SAMEA2665130_1667).
  1-(5'-Phosphoribosyl)-5-amino-4-imidazolecarboxamide <=> 1-(5'-Phosphoribosyl)-5-formamido-4-imidazolecarboxamide. 10-Formyltetrahydrofolate + 1-(5'-Phosphoribosyl)-5-amino-4-imidazolecarboxamide <=> Tetrahydrofolate + 1-(5'-Phosphoribosyl)-5-formamido-4-imidazolecarboxamide (R04560, EC 2.1.2.3). Catalysed by phosphoribosylaminoimidazolecarboxamide formyltransferase / IMP cyclohydrolase: purH.
  5'-Phosphoribosylglycinamide <=> 5'-Phosphoribosyl-N-formylglycinamide. Formate + ATP + 5'-Phosphoribosylglycinamide <=> ADP + Orthophosphate + 5'-Phosphoribosyl-N-formylglycinamide (R06974, EC 6.3.1.21). Catalysed by phosphoribosylglycinamide formyltransferase 2: purT (SAMEA2665130_1163).
  (2S,3S)-3-Hydroxy-2-methylbutanoyl-CoA <=> 2-Methylacetoacetyl-CoA. (2S,3S)-3-Hydroxy-2-methylbutanoyl-CoA + NAD+ <=> 2-Methylacetoacetyl-CoA + NADH + H+ (R04203, EC 1.1.1.35). Catalysed by 3-hydroxyacyl-CoA dehydrogenase / enoyl-CoA hydratase / 3-hydroxybutyryl-CoA epimerase: fadJ; 3-hydroxyacyl-CoA dehydrogenase / enoyl-CoA hydratase / 3-hydroxybutyryl-CoA epimerase / enoyl-CoA isomerase: fadB.
  (2S,3S)-3-Hydroxy-2-methylbutanoyl-CoA <=> 2-Methylbut-2-enoyl-CoA. (2S,3S)-3-Hydroxy-2-methylbutanoyl-CoA <=> 2-Methylbut-2-enoyl-CoA + H2O (R04204, EC 4.2.1.17). Catalysed by 3-hydroxyacyl-CoA dehydrogenase / enoyl-CoA hydratase / 3-hydroxybutyryl-CoA epimerase: fadJ; 3-hydroxyacyl-CoA dehydrogenase / enoyl-CoA hydratase / 3-hydroxybutyryl-CoA epimerase / enoyl-CoA isomerase: fadB.
  2-Octaprenyl-6-methoxy-1,4-benzoquinone <=> 2-Octaprenyl-3-methyl-6-methoxy-1,4-benzoquinone. 2-Octaprenyl-6-methoxy-1,4-benzoquinone + S-Adenosyl-L-methionine <=> 2-Octaprenyl-3-methyl-6-methoxy-1,4-benzoquinone + S-Adenosyl-L-homocysteine (R04990). Catalysed by demethylmenaquinone methyltransferase / 2-methoxy-6-polyprenyl-1,4-benzoquinol methylase: ubiE.
  2-Octaprenyl-3-methyl-5-hydroxy-6-methoxy-1,4-benzoquinone <=> Ubiquinone-8. 2-Octaprenyl-3-methyl-5-hydroxy-6-methoxy-1,4-benzoquinone + S-Adenosyl-L-methionine <=> Ubiquinone-8 + S-Adenosyl-L-homocysteine (R05614, EC 2.1.1.64). Catalysed by 2-polyprenyl-6-hydroxyphenyl methylase / 3-demethylubiquinone-9 3-methyltransferase: ubiG.
  UDP-glucose <=> D-Glucose 1-phosphate. UTP + D-Glucose 1-phosphate <=> Diphosphate + UDP-glucose (R00289, EC 2.7.7.9). Catalysed by UTP--glucose-1-phosphate uridylyltransferase: galU (SAMEA2665130_2085).
  Sucrose <=> D-Fructose. Sucrose + H2O <=> D-Fructose + D-Glucose (R00801, EC 3.2.1.20). Catalysed by alpha-glucosidase: malL (SAMEA2665130_1350).
  Enzyme N6-(dihydrolipoyl)lysine + NAD+ <=> Enzyme N6-(lipoyl)lysine + NADH + H+ (R07618, EC 1.8.1.4). Catalysed by dihydrolipoyl dehydrogenase: lpdA, lpd.
  Sinigrin-6-phosphate + H2O <=> Allyl isothiocyanate + Sulfate + D-Glucose 6-phosphate (R13792, EC 3.2.1.86). Catalysed by 6-phospho-beta-glucosidase: bglC (SAMEA2665130_2915).

Other genes on the map
  glpE (SAMEA2665130_0177): Thiosulfate sulfurtransferase glpE [K02439; EC 2.8.1.1]
  plsX (SAMEA2665130_1849): Phosphate acyltransferase [K03621; EC 2.3.1.274]

The pathway described above: Biosynthesis of secondary metabolites - Plesiomonas shigelloides
KEGG pathway pshi01110

Modules complete in this genome
  Valine/isoleucine biosynthesis, pyruvate => valine / 2-oxobutanoate => isoleucine (M00019)
  Cysteine biosynthesis, serine => cysteine (M00021)
  Shikimate pathway, phosphoenolpyruvate + erythrose-4P => chorismate (M00022)
  Tryptophan biosynthesis, chorismate => tryptophan (M00023)
  Riboflavin biosynthesis, plants and bacteria, GTP => riboflavin/FMN/FAD (M00125)
  Histidine biosynthesis, PRPP => histidine (M00026)
  Glyoxylate cycle (M00012)
  Menaquinone biosynthesis, chorismate (+ polyprenyl-PP) => menaquinol (M00116)
  Ubiquinone biosynthesis, prokaryotes, chorismate (+ polyprenyl-PP) => ubiquinol (M00117)
  Pantothenate biosynthesis, valine/L-aspartate => pantothenate (M00119)
  Threonine biosynthesis, aspartate => homoserine => threonine (M00018)
  Heme biosynthesis, plants and bacteria, glutamate => heme (M00121)
  Leucine biosynthesis, 2-oxoisovalerate => 2-oxoisocaproate (M00432)
  Siroheme biosynthesis, glutamyl-tRNA => siroheme (M00846)
  dTDP-L-Rha biosynthesis, Glc-1P => dTDP-L-Rha (M00793)

Related pathways
  Glycolysis / Gluconeogenesis; Citrate cycle (TCA cycle); Pentose phosphate pathway; Ascorbate and aldarate metabolism; Ubiquinone and other terpenoid-quinone biosynthesis; Arginine biosynthesis; Purine metabolism; Alanine, aspartate and glutamate metabolism; Glycine, serine and threonine metabolism; Monobactam biosynthesis; Cysteine and methionine metabolism; Valine, leucine and isoleucine degradation; Valine, leucine and isoleucine biosynthesis; Lysine biosynthesis; Carbapenem biosynthesis; Histidine metabolism; Tryptophan metabolism; Phenylalanine, tyrosine and tryptophan biosynthesis; Novobiocin biosynthesis; Cyanoamino acid metabolism; Starch and sucrose metabolism; Streptomycin biosynthesis; Polyketide sugar unit biosynthesis; Acarbose and validamycin biosynthesis; Glycerophospholipid metabolism; alpha-Linolenic acid metabolism; Glyoxylate and dicarboxylate metabolism; Butanoate metabolism; Riboflavin metabolism; Pantothenate and CoA biosynthesis; Porphyrin metabolism; Terpenoid backbone biosynthesis; Biosynthesis of various plant secondary metabolites
